Biosynthesis of various antibiotics - Pasteurella multocida subsp. multocida Pm70
KEGG pathway pmu00998
Organism: Pasteurella multocida subsp. multocida Pm70 (Prokaryotes > Bacteria > other Gammaproteobacteria > Pasteurella)
Genes are placed on KEGG's reference pathway by orthology. The organism may not use every step.
Class: Metabolism > Biosynthesis of other secondary metabolites

Reactions
- Anthraniloyl-CoA => 2-Methylquinolin-4-ol. Anthraniloyl-CoA + 2 Malonyl-CoA <=> 2-Methylquinolin-4-ol + 3 CO2 + 3 CoA (R12049, EC 2.3.1.-). Catalysed by acyl carrier protein: acpP (PM1917).
- Kanosamine 6-phosphate => Kanosamine. Kanosamine 6-phosphate + H2O <=> Kanosamine + Orthophosphate (R10547, EC 3.1.3.92). Catalysed by kanosamine-6-phosphate phosphatase: PM1047.
